TBepi4163 (celawson87/reverseEcology): Reactions with no subsystem (part 1 of 2)
Organism: an organism or community that the file does not name
170 reactions and 95 genes.

- H2O + H+ + met-L-ala-L <=> L-Alanine + L-Methionine in the cytosol. aminopeptidase, encoded by TBepi4163_CDS_1292 or TBepi4163_CDS_2623 or TBepi4163_CDS_2361 or TBepi4163_CDS_2055.
- H2O + ala-L-Thr-L <=> L-Alanine + L-Threonine in the cytosol. aminopeptidase, encoded by TBepi4163_CDS_1292 or TBepi4163_CDS_2055 or TBepi4163_CDS_2623 or TBepi4163_CDS_2361.
- H2O + ala-L-glu-L <=> L-Glutamate + L-Alanine in the cytosol. aminopeptidase, encoded by TBepi4163_CDS_1292 or TBepi4163_CDS_2055 or TBepi4163_CDS_2623 or TBepi4163_CDS_2361.
- H2O + gly-glu-L <=> L-Glutamate + Glycine in the cytosol. aminopeptidase, encoded by TBepi4163_CDS_1292 or TBepi4163_CDS_2055 or TBepi4163_CDS_2623 or TBepi4163_CDS_2361.
- 2-Oxoglutarate + 4-Hydroxy-L-glutamate <=> L-Glutamate + 4-Hydroxy-2-oxoglutarate in the cytosol. 4-Hydroxy-L-glutamate:2-oxoglutarate aminotransferase (EC 2.6.1.23), encoded by TBepi4163_CDS_1355.
- ATP + L-Glutamate + 10-Formyltetrahydrofolate => ADP + Phosphate + H+ + 10-Formyl-THF-L-glutamate in the cytosol. 10-Formyltetrahydrofolate:L-glutamate ligase (ADP-forming) (EC 6.3.2.12, 6.3.2.17), encoded by TBepi4163_CDS_2268 and TBepi4163_CDS_2268.
- H2O + gly-asp-L <=> Glycine + L-Aspartate in the cytosol. aminopeptidase (EC 3.4.13.18), encoded by TBepi4163_CDS_1292 or TBepi4163_CDS_2055 or TBepi4163_CDS_2623 or TBepi4163_CDS_2361.
- H2O + Gly-Cys <=> Glycine + L-Cysteine in the cytosol. Gly-Cys aminopeptidase (EC 3.4.11.2), encoded by TBepi4163_CDS_1292 or TBepi4163_CDS_2055 or TBepi4163_CDS_2623 or TBepi4163_CDS_2361.
- H2O + gly-asn-L <=> Glycine + L-Asparagine in the cytosol. aminopeptidase, encoded by TBepi4163_CDS_1292 or TBepi4163_CDS_2055 or TBepi4163_CDS_2623 or TBepi4163_CDS_2361.
- H2O + Gly-Leu <=> Glycine + L-Leucine in the cytosol. Gly-Leu aminopeptidase (EC 3.4.11.2), encoded by TBepi4163_CDS_1292 or TBepi4163_CDS_2055 or TBepi4163_CDS_2623 or TBepi4163_CDS_2361.
- H2O + L-alanylglycine <=> Glycine + L-Alanine in the cytosol. aminopeptidase (EC 3.4.13.18), encoded by TBepi4163_CDS_1292 or TBepi4163_CDS_2055 or TBepi4163_CDS_2623 or TBepi4163_CDS_2361.
- H2O + Gly-Gln <=> Glycine + L-Glutamine in the cytosol. aminopeptidase (EC 3.4.13.18), encoded by TBepi4163_CDS_1292 or TBepi4163_CDS_2055 or TBepi4163_CDS_2623 or TBepi4163_CDS_2361.
- H2O + Gly-Phe <=> Glycine + L-Phenylalanine in the cytosol. Gly-Phe aminopeptidase (EC 3.4.11.2), encoded by TBepi4163_CDS_1292 or TBepi4163_CDS_2055 or TBepi4163_CDS_2623 or TBepi4163_CDS_2361.
- H2O + Gly-Tyr <=> Glycine + L-Tyrosine in the cytosol. Gly-Try aminopeptidase (EC 3.4.11.2), encoded by TBepi4163_CDS_1292 or TBepi4163_CDS_2055 or TBepi4163_CDS_2623 or TBepi4163_CDS_2361.
- H2O + Gly-Met <=> Glycine + L-Methionine in the cytosol. aminopeptidase (EC 3.4.13.18), encoded by TBepi4163_CDS_1292 or TBepi4163_CDS_2055 or TBepi4163_CDS_2623 or TBepi4163_CDS_2361.
- ATP + L-Tyrosine + L-Cysteine + 1-deoxy-D-xylulose5-phosphate => H2O + CO2 + PPi + AMP + L-Alanine + 4-Methyl-5--2-phosphoethyl-thiazole + 4-Hydroxy-benzylalcohol in the cytosol. thiazole phosphate synthesis, encoded by TBepi4163_CDS_2363 and TBepi4163_CDS_1750 and TBepi4163_CDS_1360 and unknown genes.
- H2O + ala-L-asp-L <=> L-Alanine + L-Aspartate in the cytosol. aminopeptidase (EC 3.4.13.18), encoded by TBepi4163_CDS_1292 or TBepi4163_CDS_2055 or TBepi4163_CDS_2623 or TBepi4163_CDS_2361.
- H2O + Ala-His <=> L-Alanine + L-Histidine in the cytosol. aminopeptidase (EC 3.4.13.18), encoded by TBepi4163_CDS_1292 or TBepi4163_CDS_2055 or TBepi4163_CDS_2623 or TBepi4163_CDS_2361.
- H2O + Ala-Gln <=> L-Alanine + L-Glutamine in the cytosol. aminopeptidase (EC 3.4.13.18), encoded by TBepi4163_CDS_1292 or TBepi4163_CDS_2055 or TBepi4163_CDS_2623 or TBepi4163_CDS_2361.
- O2 + FMNH2 + Sulfoacetate => H2O + Glyoxalate + FMN + Sulfite in the cytosol. FMNH2-dependent monooxygenase (sulfoacetate), encoded by TBepi4163_CDS_2218.
- H2O + NAD + Glyoxalate <=> NADH + 2 H+ + Oxalate in the cytosol. aldehyde dehydrogenase (glyoxylate, NAD), encoded by TBepi4163_CDS_1961 or TBepi4163_CDS_2578 or TBepi4163_CDS_2119 or TBepi4163_CDS_2219.
- O2 + 2 Isobutyryl-CoA => 2 H2O + 2 Methacrylyl-CoA in the cytosol. 2-Methylpropanoyl-CoA:oxygen 2,3-oxidoreductase (EC 1.3.99.2), encoded by TBepi4163_CDS_1543 or TBepi4163_CDS_2050 or TBepi4163_CDS_1698 or TBepi4163_CDS_2439 or TBepi4163_CDS_2049 or TBepi4163_CDS_1381 or TBepi4163_CDS_2104 or TBepi4163_CDS_2217 or TBepi4163_CDS_1914 or TBepi4163_CDS_2138 or TBepi4163_CDS_2297.
- NADH + H+ + 10-methyl-trans-undec-2-enoyl-ACP => NAD + 10-methyl-undecanoyl-ACP in the cytosol. 10-methyl-trans-undec-2-enoyl-ACP:NAD+ oxidoreductase (A-specific) (EC 1.3.1.0), encoded by TBepi4163_CDS_2377.
- H+ + Malonyl-acyl-carrierprotein- + 10-methyl-undecanoyl-ACP => CO2 + ACP + 12-methyl-3-oxo-tridecanoyl-ACP in the cytosol. 10-methyl-undecanoyl-ACP:malonyl-[acyl-carrier-protein] C-acyltransferase (decarboxylating) (EC 2.3.1.0), encoded by TBepi4163_CDS_1836 and TBepi4163_CDS_1598.
- NADPH + H+ + 12-methyl-3-oxo-tridecanoyl-ACP <=> NADP + 12-methyl-3-hydroxy-tridecanoyl-ACP in the cytosol. 12-methyl-3-oxo-tridecanoyl-ACP:NADP+ oxidoreductase (EC 1.1.1.0), encoded by TBepi4163_CDS_1795 or TBepi4163_CDS_2018 or TBepi4163_CDS_1791 or TBepi4163_CDS_2214 or TBepi4163_CDS_2437 or TBepi4163_CDS_1654 or TBepi4163_CDS_1596 or TBepi4163_CDS_1689 or TBepi4163_CDS_1579 or TBepi4163_CDS_2252 or TBepi4163_CDS_1792 or TBepi4163_CDS_2195 or TBepi4163_CDS_2565 or TBepi4163_CDS_2511 or TBepi4163_CDS_1368 or TBepi4163_CDS_553 or TBepi4163_CDS_2563.
- ATP + H2CO3 + AIR => ADP + Phosphate + H+ + 5'-Phosphoribosyl-4-carboxy-5-aminoimidazole in the cytosol. NCAIR synthetase and NCAIR mutase, encoded by unknown gene and TBepi4163_CDS_2480.
- NADH + H+ + (2E)-Octenoyl-CoA => NAD + Octanoyl-CoA in the cytosol. acyl-CoA dehydrogenase (octanoyl-CoA), encoded by TBepi4163_CDS_1927.
- CTP + 1,2-diisohexadecanoyl-sn-glycerol 3-phosphate <=> PPi + CDP-1,2-diisohexadecanoylglycerol in the cytosol. isohexadecanoyl-phosphatidate cytidylyltransferase (EC 2.7.7.41), encoded by TBepi4163_CDS_2234.
- Glycerol-3-phosphate + CDP-1,2-diisohexadecanoylglycerol <=> CMP + Diisohexadecanoylphosphatidylglycerophosphate in the cytosol. isohexadecanoyl-CDPdiacylglycerol:sn-glycerol-3-phosphate 3-phosphatidyltransferase (EC 2.7.8.5), encoded by TBepi4163_CDS_1335.
- CTP + 1,2-dioctadecanoyl-sn-glycerol 3-phosphate <=> PPi + CDP-1,2-dioctadecanoylglycerol in the cytosol. CDP-diacylglycerol synthetase (n-C18:0) (EC 2.7.7.41), encoded by TBepi4163_CDS_2234.
- Glycerol-3-phosphate + CDP-1,2-dioctadecanoylglycerol <=> CMP + Phosphatidylglycerophosphate dioctadecanoyl in the cytosol. Phosphatidylglycerol synthase (n-C18:0) (EC 2.7.8.5), encoded by TBepi4163_CDS_1335.
- H+ + hexadecanoyl-acp + Malonyl-acyl-carrierprotein- => CO2 + ACP + 3-Oxooctodecanoyl-ACP in the cytosol. 3-Oxooctodecanoyl-ACP:malonyl-[acyl-carrier-protein] C-acyltransferase (decarboxylating) (EC 2.3.1.0), encoded by TBepi4163_CDS_1836 and TBepi4163_CDS_1598.
- NADPH + H+ + 3-Oxooctodecanoyl-ACP <=> NADP + 3-Hydroxyoctodecanoyl-ACP in the cytosol. 3-Hydroxyoctodecanoyl-ACP:NADP+ oxidoreductase (EC 1.1.1.0), encoded by TBepi4163_CDS_1795 or TBepi4163_CDS_2018 or TBepi4163_CDS_1791 or TBepi4163_CDS_2214 or TBepi4163_CDS_2437 or TBepi4163_CDS_1654 or TBepi4163_CDS_1596 or TBepi4163_CDS_1689 or TBepi4163_CDS_1579 or TBepi4163_CDS_2252 or TBepi4163_CDS_1792 or TBepi4163_CDS_2195 or TBepi4163_CDS_2565 or TBepi4163_CDS_2511 or TBepi4163_CDS_1368 or TBepi4163_CDS_553 or TBepi4163_CDS_2563.
- NAD + TTP <=> NADP + dTDP in the cytosol. NAD kinase (dTTP) (EC 2.7.1.23), encoded by TBepi4163_CDS_2387.
- NADH + H+ + 12-methyl-trans-tetra-dec-2-enoyl-ACP => NAD + 12-methyl-tetra-decanoyl-ACP in the cytosol. 12-methyl-trans-tetra-dec-2-enoyl-ACP:NAD+ oxidoreductase (A-specific) (EC 1.3.1.0), encoded by TBepi4163_CDS_2377.
- H+ + Malonyl-acyl-carrierprotein- + 12-methyl-tetra-decanoyl-ACP => CO2 + ACP + 14-methyl-3-oxo-hexa-decanoyl-ACP in the cytosol. 12-methyl-tetra-decanoyl-ACP:malonyl-[acyl-carrier-protein] C-acyltransferase (decarboxylating) (EC 2.3.1.0), encoded by TBepi4163_CDS_1836 and TBepi4163_CDS_1598.
- NADPH + H+ + 14-methyl-3-oxo-hexa-decanoyl-ACP <=> NADP + 14-methyl-3-hydroxy-hexa-decanoyl-ACP in the cytosol. 14-methyl-3-oxo-hexa-decanoyl-ACP:NADP+ oxidoreductase (EC 1.1.1.0), encoded by TBepi4163_CDS_1795 or TBepi4163_CDS_2018 or TBepi4163_CDS_1791 or TBepi4163_CDS_2214 or TBepi4163_CDS_2437 or TBepi4163_CDS_1654 or TBepi4163_CDS_1596 or TBepi4163_CDS_1689 or TBepi4163_CDS_1579 or TBepi4163_CDS_2252 or TBepi4163_CDS_1792 or TBepi4163_CDS_2195 or TBepi4163_CDS_2565 or TBepi4163_CDS_2511 or TBepi4163_CDS_1368 or TBepi4163_CDS_553 or TBepi4163_CDS_2563.
- 24 UDP-N-acetylglucosamine + Myristoyllipoteichoic acid (n=24), linked, unsubstituted <=> 24 UDP + Myristoyllipoteichoic acid (n=24), linked, N-acetyl-D-glucosamine in the cytosol. myristoyl-lipoteichoic acid synthesis (n=24), linked, N-acetylglucosamine substituted (EC 2.7.8.-), encoded by TBepi4163_CDS_2404.
- ATP + CoA + H+ + fa3 => PPi + AMP + fa3coa in the cytosol. FACOAL150(ISO) (EC 6.2.1.3), encoded by TBepi4163_CDS_2083 or TBepi4163_CDS_1578 or TBepi4163_CDS_1523 or TBepi4163_CDS_2023 or TBepi4163_CDS_2042 or TBepi4163_CDS_1502 or TBepi4163_CDS_1900 or TBepi4163_CDS_1446 or TBepi4163_CDS_1618 or TBepi4163_CDS_2543.
- ATP + NH3 + Undecaprenyl-diphospho-N-acetylmuramoyl--N-acetylglucosamine-L-ala-D-glu-meso-2-6-diaminopimeloyl-D-ala-D-ala => ADP + Phosphate + H+ + Undecaprenyl-diphospho-N-acetylmuramoyl-(N-acetylglucosamine)-L-alanyl-D-glutaminyl-meso-2,6-diaminopimeloyl-D-alanyl-D-alanine in the cytosol. Undecaprenyl-diphospho-N-acetylmuramoyl-(N-acetylglucosamine)- (EC 6.3.1.2), encoded by TBepi4163_CDS_2140.
- 24 UDP-N-acetylglucosamine + Anteisoheptadecanoyllipoteichoic acid (n=24), linked, unsubstituted <=> 24 UDP + Anteisoheptadecanoyllipoteichoic acid (n=24), linked, N-acetyl-D-glucosamine in the cytosol. anteisoheptadecanoyl-lipoteichoic acid synthesis (n=24), linked, N-acetylglucosamine substituted (EC 2.7.8.-), encoded by TBepi4163_CDS_2404.
- NADH + H+ + trans-Octodec-2-enoyl-ACP => NAD + Octodecanoyl-ACP in the cytosol. trans-Octodec-2-enoyl-ACP:NAD+ oxidoreductase (A-specific) (EC 1.3.1.0), encoded by TBepi4163_CDS_2377.
- H+ + Malonyl-acyl-carrierprotein- + 2-methylbutyryl-ACP => CO2 + ACP + 4-methyl-3-oxo-hexanoyl-ACP in the cytosol. 4-methyl-3-oxo-hexanoyl-ACP:malonyl-[acyl-carrier-protein] C-acyltransferase (decarboxylating) (EC 2.3.1.0), encoded by TBepi4163_CDS_1836 and TBepi4163_CDS_1598.
- NADPH + H+ + 4-methyl-3-oxo-hexanoyl-ACP <=> NADP + 4-methyl-3-hydroxy-hexanoyl-ACP in the cytosol. 4-methyl-3-oxo-hexanoyl-ACP:NADP+ oxidoreductase (EC 1.1.1.0), encoded by TBepi4163_CDS_1795 or TBepi4163_CDS_2018 or TBepi4163_CDS_1791 or TBepi4163_CDS_2214 or TBepi4163_CDS_2437 or TBepi4163_CDS_1654 or TBepi4163_CDS_1596 or TBepi4163_CDS_1689 or TBepi4163_CDS_1579 or TBepi4163_CDS_2252 or TBepi4163_CDS_1792 or TBepi4163_CDS_2195 or TBepi4163_CDS_2565 or TBepi4163_CDS_2511 or TBepi4163_CDS_1368 or TBepi4163_CDS_553 or TBepi4163_CDS_2563.
- H+ + ALCTT => CO2 + ACTN in the cytosol. 2-Acetolactate carboxy-lyase (EC 4.1.1.5), encoded by TBepi4163_CDS_2383.
- NADH + H+ + 13-methyl-trans-tetra-dec-2-enoyl-ACP => NAD + 13-methyl-tetra-decanoyl-ACP in the cytosol. 13-methyl-trans-tetra-dec-2-enoyl-ACP:NAD+ oxidoreductase (A-specific) (EC 1.3.1.0), encoded by TBepi4163_CDS_2377.
- H+ + Malonyl-acyl-carrierprotein- + 13-methyl-tetra-decanoyl-ACP => CO2 + ACP + 15-methyl-3-oxo-hexa-decanoyl-ACP in the cytosol. 13-methyl-tetra-decanoyl-ACP:malonyl-[acyl-carrier-protein] C-acyltransferase (decarboxylating) (EC 2.3.1.0), encoded by TBepi4163_CDS_1836 and TBepi4163_CDS_1598.
- NADPH + H+ + 15-methyl-3-oxo-hexa-decanoyl-ACP <=> NADP + 15-methyl-3-hydroxy-hexa-decanoyl-ACP in the cytosol. 15-methyl-3-oxo-hexa-decanoyl-ACP:NADP+ oxidoreductase (EC 1.1.1.0), encoded by TBepi4163_CDS_1795 or TBepi4163_CDS_2018 or TBepi4163_CDS_1791 or TBepi4163_CDS_2214 or TBepi4163_CDS_2437 or TBepi4163_CDS_1654 or TBepi4163_CDS_1596 or TBepi4163_CDS_1689 or TBepi4163_CDS_1579 or TBepi4163_CDS_2252 or TBepi4163_CDS_1792 or TBepi4163_CDS_2195 or TBepi4163_CDS_2565 or TBepi4163_CDS_2511 or TBepi4163_CDS_1368 or TBepi4163_CDS_553 or TBepi4163_CDS_2563.
- NADH + H+ + 6-methyl-trans-oct-2-enoyl-ACP => NAD + 6-methyl-octanoyl-ACP in the cytosol. 6-methyl-trans-oct-2-enoyl-ACP:NAD+ oxidoreductase (A-specific) (EC 1.3.1.0), encoded by TBepi4163_CDS_2377.
- H+ + Malonyl-acyl-carrierprotein- + 6-methyl-octanoyl-ACP => CO2 + ACP + 8-methyl-3-oxo-decanoyl-ACP in the cytosol. 6-methyl-octanoyl-ACP:malonyl-[acyl-carrier-protein] C-acyltransferase (decarboxylating) (EC 2.3.1.0), encoded by TBepi4163_CDS_1836 and TBepi4163_CDS_1598.
- NADPH + H+ + 8-methyl-3-oxo-decanoyl-ACP <=> NADP + 8-methyl-3-hydroxy-decanoyl-ACP in the cytosol. 8-methyl-3-oxo-decanoyl-ACP:NADP+ oxidoreductase (EC 1.1.1.0), encoded by TBepi4163_CDS_1795 or TBepi4163_CDS_2018 or TBepi4163_CDS_1791 or TBepi4163_CDS_2214 or TBepi4163_CDS_2437 or TBepi4163_CDS_1654 or TBepi4163_CDS_1596 or TBepi4163_CDS_1689 or TBepi4163_CDS_1579 or TBepi4163_CDS_2252 or TBepi4163_CDS_1792 or TBepi4163_CDS_2195 or TBepi4163_CDS_2565 or TBepi4163_CDS_2511 or TBepi4163_CDS_1368 or TBepi4163_CDS_553 or TBepi4163_CDS_2563.
- CTP + 1,2-dianteisoheptadecanoyl-sn-glycerol 3-phosphate <=> PPi + CDP-1,2-dianteisoheptadecanoylglycerol in the cytosol. anteisoheptadecanoyl-phosphatidate cytidylyltransferase (EC 2.7.7.41), encoded by TBepi4163_CDS_2234.
- Glycerol-3-phosphate + CDP-1,2-dianteisoheptadecanoylglycerol <=> CMP + Dianteisoheptadecanoylphosphatidylglycerophosphate in the cytosol. anteisoheptadecanoyl-CDPdiacylglycerol:sn-glycerol-3-phosphate 3-phosphatidyltransferase (EC 2.7.8.5), encoded by TBepi4163_CDS_1335.
- NADH + H+ + (2E)-Tetradecenoyl-CoA => NAD + Myristoyl-CoA in the cytosol. acyl-CoA dehydrogenase (tetradecanoyl-CoA), encoded by TBepi4163_CDS_1927.
- FADH2 + Ubiquinone-8 => FAD + Ubiquinol-8 in the cytosol. succinate dehyrdogenase, encoded by (TBepi4163_CDS_1643 or TBepi4163_CDS_1984) and TBepi4163_CDS_1642.
- O2 + Taurine + FMNH2 => H2O + FMN + Sulfite + Aminoacetaldehyde in the cytosol. FMN-dependent monooxygenase (taurine) (EC 1.14.14.5), encoded by TBepi4163_CDS_2218.
- H2O + NAD + Aminoacetaldehyde => NADH + Glycine + 2 H+ in the cytosol. aldehyde dehydrogenase (aminoacetaldehyde, NAD), encoded by TBepi4163_CDS_1961 or TBepi4163_CDS_2578 or TBepi4163_CDS_2119 or TBepi4163_CDS_2219.
- NADH + H+ + 10-methyl-trans-dodec-2-enoyl-ACP => NAD + 10-methyl-dodecanoyl-ACP in the cytosol. 10-methyl-trans-dodec-2-enoyl-ACP:NAD+ oxidoreductase (A-specific) (EC 1.3.1.0), encoded by TBepi4163_CDS_2377.
- H+ + Malonyl-acyl-carrierprotein- + 10-methyl-dodecanoyl-ACP => CO2 + ACP + 12-methyl-3-oxo-tetra-decanoyl-ACP in the cytosol. 10-methyl-dodecanoyl-ACP:malonyl-[acyl-carrier-protein] C-acyltransferase (decarboxylating) (EC 2.3.1.0), encoded by TBepi4163_CDS_1836 and TBepi4163_CDS_1598.
- NADPH + H+ + 12-methyl-3-oxo-tetra-decanoyl-ACP <=> NADP + 12-methyl-3-hydroxy-tetra-decanoyl-ACP in the cytosol. 12-methyl-3-oxo-tetra-decanoyl-ACP:NADP+ oxidoreductase (EC 1.1.1.0), encoded by TBepi4163_CDS_1795 or TBepi4163_CDS_2018 or TBepi4163_CDS_1791 or TBepi4163_CDS_2214 or TBepi4163_CDS_2437 or TBepi4163_CDS_1654 or TBepi4163_CDS_1596 or TBepi4163_CDS_1689 or TBepi4163_CDS_1579 or TBepi4163_CDS_2252 or TBepi4163_CDS_1792 or TBepi4163_CDS_2195 or TBepi4163_CDS_2565 or TBepi4163_CDS_2511 or TBepi4163_CDS_1368 or TBepi4163_CDS_553 or TBepi4163_CDS_2563.
- CTP + 1,2-ditetradec-7-enoyl-sn-glycerol 3-phosphate <=> PPi + CDP-1,2-ditetradec-7-enoylglycerol in the cytosol. CDP-diacylglycerol synthetase (n-C14:1) (EC 2.7.7.41), encoded by TBepi4163_CDS_2234.
- Glycerol-3-phosphate + CDP-1,2-ditetradec-7-enoylglycerol <=> CMP + Phosphatidylglycerophosphate ditetradec-7-enoyl in the cytosol. Phosphatidylglycerol synthase (n-C14:1) (EC 2.7.8.5), encoded by TBepi4163_CDS_1335.
- H2O + Glycerophosphoglycerol => Glycerol-3-phosphate + Glycerol in the cytosol. Glycerophosphodiester phosphodiesterase (Glycerophosphoglycerol) (EC 3.1.4.46), encoded by TBepi4163_CDS_2071.
- Glycerol-3-phosphate + CDP-1,2-diisoheptadecanoylglycerol <=> CMP + Diisoheptadecanoylphosphatidylglycerophosphate in the cytosol. isoheptadecanoyl-CDPdiacylglycerol:sn-glycerol-3-phosphate 3-phosphatidyltransferase (EC 2.7.8.5), encoded by TBepi4163_CDS_1335.
- Glycerol-3-phosphate + CDP-1,2-dihexadecanoylglycerol <=> CMP + Phosphatidylglycerophosphate dihexadecanoyl in the cytosol. Phosphatidylglycerol synthase (n-C16:0) (EC 2.7.8.5), encoded by TBepi4163_CDS_1335.
- Glycerol-3-phosphate + CDP-1,2-dianteisopentadecanoylglycerol <=> CMP + Dianteisopentadecanoylphosphatidylglycerophosphate in the cytosol. anteisopentadecanoyl-CDPdiacylglycerol:sn-glycerol-3-phosphate 3-phosphatidyltransferase (EC 2.7.8.5), encoded by TBepi4163_CDS_1335.
- Glycerol-3-phosphate + CDP-1,2-dioctadec-11-enoylglycerol <=> CMP + Phosphatidylglycerophosphate dioctadec-11-enoyl in the cytosol. Phosphatidylglycerol synthase (n-C18:1) (EC 2.7.8.5), encoded by TBepi4163_CDS_1335.
- Glycerol-3-phosphate + CDP-1,2-didodecanoylglycerol <=> CMP + Phosphatidylglycerophosphate didodecanoyl in the cytosol. Phosphatidylglycerol synthase (n-C12:0) (EC 2.7.8.5), encoded by TBepi4163_CDS_1335.
- Glycerol-3-phosphate + CDP-1,2-diisotetradecanoylglycerol <=> CMP + Diisotetradecanoylphosphatidylglycerophosphate in the cytosol. isotetradecanoyl-CDPdiacylglycerol:sn-glycerol-3-phosphate 3-phosphatidyltransferase (EC 2.7.8.5), encoded by TBepi4163_CDS_1335.
- Glycerol-3-phosphate + CDP-1,2-dihexadec-9-enoylglycerol <=> CMP + Phosphatidylglycerophosphate dihexadec-9-enoyl in the cytosol. Phosphatidylglycerol synthase (n-C16:1) (EC 2.7.8.5), encoded by TBepi4163_CDS_1335.
- Glycerol-3-phosphate + CDP-1,2-ditetradecanoylglycerol <=> CMP + Phosphatidylglycerophosphate ditetradecanoyl in the cytosol. Phosphatidylglycerol synthase (n-C14:0) (EC 2.7.8.5), encoded by TBepi4163_CDS_1335.
- Glycerol-3-phosphate + CDP-1,2-diisopentadecanoylglycerol <=> CMP + Diisopentadecanoylphosphatidylglycerophosphate in the cytosol. isopentadecanoyl-CDPdiacylglycerol:sn-glycerol-3-phosphate 3-phosphatidyltransferase (EC 2.7.8.5), encoded by TBepi4163_CDS_1335.
- ALCTT <=> 2-Oxo-3-hydroxyisovalerate in the cytosol. 2-Acetolactate methylmutase (EC 5.4.99.3), encoded by TBepi4163_CDS_1775.
- O2 + FMNH2 + Isethionate => H2O + FMN + Sulfite + Glycolaldehyde in the cytosol. FMNH2-dependent monooxygenase (EC 1.14.14.5), encoded by TBepi4163_CDS_2218.
- CTP + 1,2-dihexadecanoyl-sn-glycerol 3-phosphate <=> PPi + CDP-1,2-dihexadecanoylglycerol in the cytosol. CDP-diacylglycerol synthetase (n-C16:0) (EC 2.7.7.41), encoded by TBepi4163_CDS_2234.
- CTP + 1,2-dioctadec-11-enoyl-sn-glycerol 3-phosphate <=> PPi + CDP-1,2-dioctadec-11-enoylglycerol in the cytosol. CDP-diacylglycerol synthetase (n-C18:1) (EC 2.7.7.41), encoded by TBepi4163_CDS_2234.
- 24 UDP-N-acetylglucosamine + Isohexadecanoyllipoteichoic acid (n=24), linked, unsubstituted <=> 24 UDP + Isohexadecanoyllipoteichoic acid (n=24), linked, N-acetyl-D-glucosamine in the cytosol. isohexadecanoyl-lipoteichoic acid synthesis (n=24), linked, N-acetylglucosamine substituted (EC 2.7.8.-), encoded by TBepi4163_CDS_2404.
- 24 UDP-N-acetylglucosamine + Stearoyllipoteichoic acid (n=24), linked, unsubstituted <=> 24 UDP + Stearoyllipoteichoic acid (n=24), linked, N-acetyl-D-glucosamine in the cytosol. stearoyl-lipoteichoic acid synthesis (n=24), linked, N-acetylglucosamine substituted (EC 2.7.8.-), encoded by TBepi4163_CDS_2404.
- ATP + CoA + H+ + fa6 => PPi + AMP + fa6coa in the cytosol. FACOAL160(ISO) (EC 6.2.1.3), encoded by TBepi4163_CDS_2083 or TBepi4163_CDS_1578 or TBepi4163_CDS_1523 or TBepi4163_CDS_2023 or TBepi4163_CDS_2042 or TBepi4163_CDS_1502 or TBepi4163_CDS_1900 or TBepi4163_CDS_1446 or TBepi4163_CDS_1618 or TBepi4163_CDS_2543.
- NADH + H+ + 7-methyl-trans-oct-2-enoyl-ACP => NAD + 7-methyl-octanoyl-ACP in the cytosol. 7-methyl-trans-oct-2-enoyl-ACP:NAD+ oxidoreductase (A-specific) (EC 1.3.1.0), encoded by TBepi4163_CDS_2377.
- H+ + Malonyl-acyl-carrierprotein- + 7-methyl-octanoyl-ACP => CO2 + ACP + 9-methyl-3-oxo-decanoyl-ACP in the cytosol. 7-methyl-octanoyl-ACP:malonyl-[acyl-carrier-protein] C-acyltransferase (decarboxylating) (EC 2.3.1.0), encoded by TBepi4163_CDS_1836 and TBepi4163_CDS_1598.
- NADPH + H+ + 9-methyl-3-oxo-decanoyl-ACP <=> NADP + 9-methyl-3-hydroxy-decanoyl-ACP in the cytosol. 9-methyl-3-oxo-decanoyl-ACP:NADP+ oxidoreductase (EC 1.1.1.0), encoded by TBepi4163_CDS_1795 or TBepi4163_CDS_2018 or TBepi4163_CDS_1791 or TBepi4163_CDS_2214 or TBepi4163_CDS_2437 or TBepi4163_CDS_1654 or TBepi4163_CDS_1596 or TBepi4163_CDS_1689 or TBepi4163_CDS_1579 or TBepi4163_CDS_2252 or TBepi4163_CDS_1792 or TBepi4163_CDS_2195 or TBepi4163_CDS_2565 or TBepi4163_CDS_2511 or TBepi4163_CDS_1368 or TBepi4163_CDS_553 or TBepi4163_CDS_2563.
- NADH + H+ + 15-methyl-trans-hexa-dec-2-enoyl-ACP => NAD + 15-methyl-hexa-decanoyl-ACP in the cytosol. 15-methyl-trans-hexa-dec-2-enoyl-ACP:NAD+ oxidoreductase (A-specific) (EC 1.3.1.0), encoded by TBepi4163_CDS_2377.
- H2O2 + trdrd => 2 H2O + trdox in the cytosol. hydrogen peroxide reductase (thioredoxin) (EC 1.11.1.-), encoded by TBepi4163_CDS_2159 or TBepi4163_CDS_1925.
- NADH + H+ + 4-methyl-trans-hex-2-enoyl-ACP => NAD + 4-methyl-hexanoyl-ACP in the cytosol. 4-methyl-trans-hex-2-enoyl-ACP:NAD+ oxidoreductase (A-specific) (EC 1.3.1.0), encoded by TBepi4163_CDS_2377.
- H+ + Malonyl-acyl-carrierprotein- + 4-methyl-hexanoyl-ACP => CO2 + ACP + 6-methyl-3-oxo-octanoyl-ACP in the cytosol. 4-methyl-hexanoyl-ACP:malonyl-[acyl-carrier-protein] C-acyltransferase (decarboxylating) (EC 2.3.1.0), encoded by TBepi4163_CDS_1836 and TBepi4163_CDS_1598.
- NADPH + H+ + 6-methyl-3-oxo-octanoyl-ACP <=> NADP + 6-methyl-3-hydroxy-octanoyl-ACP in the cytosol. 6-methyl-3-oxo-octanoyl-ACP:NADP+ oxidoreductase (EC 1.1.1.0), encoded by TBepi4163_CDS_1795 or TBepi4163_CDS_2018 or TBepi4163_CDS_1791 or TBepi4163_CDS_2214 or TBepi4163_CDS_2437 or TBepi4163_CDS_1654 or TBepi4163_CDS_1596 or TBepi4163_CDS_1689 or TBepi4163_CDS_1579 or TBepi4163_CDS_2252 or TBepi4163_CDS_1792 or TBepi4163_CDS_2195 or TBepi4163_CDS_2565 or TBepi4163_CDS_2511 or TBepi4163_CDS_1368 or TBepi4163_CDS_553 or TBepi4163_CDS_2563.